Pyruvate metabolism in an organism or community that the file does not name
Subsystem of Ochrobactrum_SEED_model (davidarturolr/BCOM4102), a genome-scale metabolic model of an organism or community that the file does not name. It holds 11 reactions and 12 genes.
The model file names no subsystems; reactions are grouped by the subsystem or pathway that their identifiers have in BiGG, VMH, KEGG or MetaCyc, so a group may be only a fragment of its pathway.

reaction | equation | compartment | EC | gene rule | PMID
rxn00251_c0: phosphate oxaloacetate carboxy lyase adding phosphatephosphoenolpyruvate forming | Phosphate + Oxaloacetate + H+ <=> H2O + CO2 + Phosphoenolpyruvate | cytosol_0 | 4.1.1.31 | fig|6666666.757262.peg.1474 | -
rxn00151_c0: ATP pyruvate phosphate phosphotransferase | ATP + Phosphate + Pyruvate <=> PPi + AMP + Phosphoenolpyruvate + 2 H+ | cytosol_0 | 2.7.9.1 | fig|6666666.757262.peg.858 | -
rxn01053_c0: (S)-lactaldehyde:NAD+ oxidoreductase | H2O + NAD + L-Lactaldehyde <=> NADH + 2 H+ + L-Lactate | cytosol_0 | 1.2.1.-, 1.2.1.21, 1.2.1.22 | fig|6666666.757262.peg.536 or fig|6666666.757262.peg.2058 | -
rxn00145_c0: (S)-Lactate:ferricytochrome-c 2-oxidoreductase | 2 Cytochrome c3+ + L-Lactate <=> Pyruvate + 2 H+ + 2 Cytochrome c2+ | cytosol_0 | 1.1.2.3 | fig|6666666.757262.peg.2066 | -
rxn00149_c0: Pyruvaldehyde:NAD+ oxidoreductase | H2O + NAD + 2-Oxopropanal <=> NADH + Pyruvate + 2 H+ | cytosol_0 | 1.2.1.22, 1.2.1.23, 1.2.1.3 | fig|6666666.757262.peg.1214 | -
rxn01273_c0: Lactaldehyde NAD plus 2 oxidoreductase | H2O + NAD + D-Lactaldehyde <=> NADH + 2 H+ + D-Lactate | cytosol_0 | 1.2.1.23 | fig|6666666.757262.peg.1214 | -
rxn01274_c0: S Lactoylglutathione hydrolase | H2O + (R)-S-Lactoylglutathione => GSH + H+ + D-Lactate | cytosol_0 | 3.1.2.6 | fig|6666666.757262.peg.135 | -
rxn01834_c0: S Lactoylglutathione methylglyoxal lyase isomerizing | (R)-S-Lactoylglutathione <=> GSH + 2-Oxopropanal | cytosol_0 | 4.4.1.5 | fig|6666666.757262.peg.1687 or fig|6666666.757262.peg.388 | -
rxn00330_c0: acetyl CoA glyoxylate C acetyltransferase thioester hydrolysing carboxymethyl forming | H2O + Acetyl-CoA + Glyoxalate => CoA + H+ + L-Malate | cytosol_0 | 2.3.3.9, 4.1.3.2 | fig|6666666.757262.peg.2240 | -
rxn00159_c0: S malate NAD plus oxidoreductase decarboxylating | NAD + L-Malate => NADH + CO2 + Pyruvate | cytosol_0 | 1.1.1.38, 1.1.1.39 | fig|6666666.757262.peg.1499 | -
rxn00161_c0: (S)-Malate:NADP+ oxidoreductase(oxaloacetate-decarboxylating) | NADP + L-Malate => NADPH + CO2 + Pyruvate | cytosol_0 | 1.1.1.40 | fig|6666666.757262.peg.478 | -